Nicotinate and nicotinamide metabolism in Ramlibacter tataouinensis TTB310
Subsystem of KBase model GCF_000215705.1, a genome-scale metabolic model of Ramlibacter tataouinensis TTB310. It holds 12 reactions and 12 genes.
The model file names no subsystems; reactions are grouped by the subsystem or pathway that their identifiers have in BiGG, VMH, KEGG or MetaCyc, so a group may be only a fragment of its pathway.

- H2O + Nicotinamide ribonucleotide → Phosphate + N-Ribosylnicotinamide in the cytosol. Nicotinamide ribonucleotide phosphohydrolase (EC 3.1.3.5), encoded by RTA_RS17935.
- ATP + Nicotinamide ribonucleotide ⇌ NAD + PPi in the cytosol. ATP:nicotinamide-nucleotide adenylyltransferase (EC 2.7.7.1, 2.7.7.18), encoded by RTA_RS08190.
- NAD + NADPH ⇌ NADH + NADP in the cytosol. NADPH:NAD+ oxidoreductase (B-specific) (EC 1.6.1.1, 1.6.1.2, 1.6.1.3), encoded by (RTA_RS01030 and RTA_RS01035) or RTA_RS01040.
- ATP + NAD ⇌ NADP + ADP + H+ in the cytosol. ATP:NAD+ 2'-phosphotransferase (EC 2.7.1.23), encoded by RTA_RS16970.
- O2 + L-Aspartate → H2O2 + H+ + Iminoaspartate in the cytosol. L-aspartate:oxygen oxidoreductase (EC 1.4.3.16), encoded by RTA_RS15690.
- Glycerone-phosphate + Iminoaspartate → 2 H2O + Phosphate + Quinolinate in the cytosol. glycerone phosphate:iminosuccinate alkyltransferase (cyclizing) (EC 2.5.1.72), encoded by RTA_RS15700.
- H+ + PRPP + Quinolinate → CO2 + PPi + Nicotinate ribonucleotide in the cytosol. Nicotinate-nucleotide:pyrophosphate phosphoribosyltransferase (carboxylating) (EC 2.4.2.19), encoded by RTA_RS15705.
- H2O + Nicotinate ribonucleotide → Phosphate + Nicotinate D-ribonucleoside in the cytosol. Nicotinate D-ribonucleotide phosphohydrolase (EC 3.1.3.5), encoded by RTA_RS17935.
- ATP + Nicotinate ribonucleotide ⇌ PPi + Deamido-NAD in the cytosol. ATP:nicotinamide-nucleotide adenylyltransferase (EC 2.7.7.1, 2.7.7.18), encoded by RTA_RS10840.
- H2O + ATP + L-Glutamine + Deamido-NAD → NAD + PPi + AMP + L-Glutamate + 2 H+ in the cytosol. Deamido-NAD+:L-glutamine amido-ligase (AMP-forming) (EC 6.3.5.1), encoded by RTA_RS11795.
- ATP + NH3 + Deamido-NAD → NAD + PPi + AMP + 2 H+ in the cytosol. deamido-NAD+:ammonia ligase (AMP-forming) (EC 6.3.1.5, 6.3.5.1), encoded by RTA_RS11795.
- PPi + Nicotinate ribonucleotide ⇌ PRPP + Niacin in the cytosol. Nicotinate D-ribonucleotide:diphosphate phosphoribosyltransferase (EC 2.4.2.11), encoded by RTA_RS13905.

Genes: RTA_RS15700, RTA_RS17935, RTA_RS11795, RTA_RS15705, RTA_RS10840, RTA_RS08190, RTA_RS01030, RTA_RS01035, RTA_RS01040, RTA_RS13905, RTA_RS16970, RTA_RS15690